SRR9206206.asm1 (Gibbons-Lab/2021_microbiome_course_data): Inorganic Ion Transport and Metabolism
Organism: an organism or community that the file does not name
58 reactions and 55 genes.
The model file names no subsystems; reactions are grouped by the subsystem or pathway that their identifiers have in BiGG, VMH, KEGG or MetaCyc, so a group may be only a fragment of its pathway.

reaction | equation | compartment | EC | gene rule | PMID
Calcium / sodium antiporter (1:1) | Calcium [cytosol] + Sodium [periplasm] ⇌ Calcium [periplasm] + Sodium [cytosol] | several | - | k141_802_5 | -
23dhbsz3  Fe III import | 2-3-dihydroxybenzoylserine trimer-Fe-III [extracellular space] + H+ [periplasm] → 2-3-dihydroxybenzoylserine trimer-Fe-III [periplasm] + H+ [cytosol] | several | - | k141_1825_104 | -
23dhbsz3 Fe III transport via ABC system periplasm | ATP [cytosol] + 2-3-dihydroxybenzoylserine trimer-Fe-III [periplasm] + H2O [cytosol] → ADP [cytosol] + 2-3-dihydroxybenzoylserine trimer-Fe-III [cytosol] + H+ [cytosol] + Phosphate [cytosol] | several | - | k141_1693_38 and k141_504_9 | -
Fe3dhbzs3 Fe III reduction and offloading | Flavin adenine dinucleotide reduced + 2 2-3-dihydroxybenzoylserine trimer-Fe-III → 2 2-3-dihydroxybenzoylserine trimer + Flavin adenine dinucleotide oxidized + 2 Fe2+ + 4 H+ | cytosol | - | - | -
23DHBS polymer hydrolase | 2-3-dihydroxybenzoylserine trimer + H2O → 2-3-dihydroxybenzoylserine dimer + 2,3-dihydroxybenzoylserine + H+ | cytosol | - | - | -
23DHBS polymer hydrolase | 2-3-dihydroxybenzoylserine dimer + H2O → 2 2,3-dihydroxybenzoylserine + H+ | cytosol | - | - | -
Iron (II) transport via ABC system (periplasm) | ATP [cytosol] + Fe2+ [periplasm] + H2O [cytosol] → ADP [cytosol] + Fe2+ [cytosol] + H+ [cytosol] + Phosphate [cytosol] | several | - | k141_109_11 or k141_814_177 | -
Iron (II) transport in via proton symport (periplasm) | Fe2+ [periplasm] + H+ [periplasm] → Fe2+ [cytosol] + H+ [cytosol] | several | - | k141_1649_18 | -
Iron (+2) transport in via permease (no H+) | Fe2+ [periplasm] → Fe2+ [cytosol] | several | - | k141_1143_13 | -
Iron transport from ferric-dicitrate via ABC system (periplasm) | ATP [cytosol] + Fe(III)dicitrate [periplasm] + H2O [cytosol] → ADP [cytosol] + 2 Citrate [cytosol] + Iron (Fe3+) [cytosol] + H+ [cytosol] + Phosphate [cytosol] | several | - | k141_504_10 or (k141_1427_32 and k141_504_9) or (k141_1693_38 and k141_504_9) | -
Iron (III) transport via ABC system (periplasm to cytoplasm) | ATP [cytosol] + Iron (Fe3+) [periplasm] + H2O [cytosol] → ADP [cytosol] + Iron (Fe3+) [cytosol] + H+ [cytosol] + Phosphate [cytosol] | several | 3.6.3.30 | k141_1427_32 or k141_1649_337 or (k141_1156_273 and k141_1427_32) | -
Fe-enterobactin transport via ABC system (periplasm) | ATP [cytosol] + Fe-enterobactin [periplasm] + H2O [cytosol] → ADP [cytosol] + Fe-enterobactin [cytosol] + H+ [cytosol] + Phosphate [cytosol] | several | 3.6.3.34 | k141_1693_38 and k141_504_9 | -
Fe-enterobactin reduction via nadph | 2 Fe-enterobactin + Nicotinamide adenine dinucleotide phosphate - reduced → 2 Enterochelin + 2 Fe2+ + H+ + Nicotinamide adenine dinucleotide phosphate | cytosol | - | - | -
Enterochelin transport (secretion periplasm) | Enterochelin [periplasm] + H+ [periplasm] → Enterochelin [extracellular space] + H+ [cytosol] | several | - | - | -
Mercury (Hg+2) ABC transporter (periplasm) | ATP [cytosol] + H2O [cytosol] + Mercury charged 2 [cytosol] → ADP [cytosol] + H+ [cytosol] + Mercury charged 2 [periplasm] + Phosphate [cytosol] | several | - | k141_1700_46 | -
Magnesium (+2) transport in via diffusion | Magnesium [periplasm] → Magnesium [cytosol] | several | - | k141_1203_161 or k141_907_141 | -
Magnesium (Mg+2) ABC transporter (ubtake, periplasm) | ATP [cytosol] + H2O [cytosol] + Magnesium [periplasm] → ADP [cytosol] + H+ [cytosol] + Magnesium [cytosol] + Phosphate [cytosol] | several | 3.6.3.2 | k141_1700_18 or k141_1840_75 or (k141_1203_161 and k141_518_37) | -
Manganese transport in via permease (no H+) | Manganese [periplasm] → Manganese [cytosol] | several | - | k141_1143_13 | -
Manganese Mn2 transport via ABC system periplasm | ATP [cytosol] + H2O [cytosol] + Manganese [periplasm] → ADP [cytosol] + H+ [cytosol] + Manganese [cytosol] + Phosphate [cytosol] | several | 3.6.3.35 | k141_336_114 or k141_457_84 or k141_814_177 or k141_954_14 | -
Molybdate transport via ABC system (periplasm) | ATP [cytosol] + H2O [cytosol] + Molybdate [periplasm] → ADP [cytosol] + H+ [cytosol] + Molybdate [cytosol] + Phosphate [cytosol] | several | 3.6.3.29 | k141_1047_46 or k141_1156_273 or k141_1156_6 or k141_1522_27 or (k141_1156_6 and k141_1522_27) | -
Sodium proton antiporter (H:NA is 2) (periplasm) | 2 H+ [periplasm] + Sodium [cytosol] → 2 H+ [cytosol] + Sodium [periplasm] | several | - | k141_1649_25 | -
Sodium transport out via proton antiport (cytoplasm to periplasm) | H+ [periplasm] + Sodium [cytosol] → H+ [cytosol] + Sodium [periplasm] | several | - | k141_1704_21 or k141_336_44 or k141_417_4 or k141_907_279 | -
Ammonia reversible transport (periplasm) | Ammonium [periplasm] ⇌ Ammonium [cytosol] | several | - | k141_1825_57 (can also be spontaneous) | -
Nitrite transport in via proton symport, reversible (periplasm) | H+ [periplasm] + Nitrite [periplasm] → H+ [cytosol] + Nitrite [cytosol] | several | - | k141_1203_227 | -
O2 transport via diffusion (periplasm) | O2 [periplasm] ⇌ O2 [cytosol] | several | - | none (spontaneous) | -
Phosphate reversible transport via symport (periplasm) | H+ [periplasm] + Phosphate [periplasm] → H+ [cytosol] + Phosphate [cytosol] | several | - | k141_907_63 | -
Phosphate export via facillated diffusion (periplasm) | Phosphate [cytosol] → Phosphate [periplasm] | several | - | k141_1700_31 | -
Phosphate transport via ABC system (uptake, periplasm) | ATP [cytosol] + H2O [cytosol] + Phosphate [periplasm] → ADP [cytosol] + H+ [cytosol] + 2 Phosphate [cytosol] | several | 3.6.3.27 | k141_1156_5 and k141_1156_6 and k141_1156_7 | -
Salmochelin S4 Fe III transport via ABC system periplasm | ATP [cytosol] + H2O [cytosol] + Salmochelin-S4-Fe-III [periplasm] → ADP [cytosol] + H+ [cytosol] + Phosphate [cytosol] + Salmochelin-S4-Fe-III [cytosol] | several | - | k141_1693_38 and k141_504_9 | -
Salmochelin S4 Fe III reduction Fe III unloading | Reduced FMN + 2 Salmochelin-S4-Fe-III → 2 Fe2+ + FMN C17H19N4O9P + 4 H+ + 2 Salmochelin-S4 | cytosol | - | - | -
Salmochelin S4 transport secretion periplasm | H+ [periplasm] + Salmochelin-S4 [periplasm] → H+ [cytosol] + Salmochelin-S4 [extracellular space] | several | - | - | -
Selenite transport via diffusion, cytosol | Selenite [extracellular space] ⇌ Selenite [cytosol] | several | - | - | -
Selenatenate transport via ABC system (periplasm) | ATP [cytosol] + H2O [cytosol] + Selenate [periplasm] → ADP [cytosol] + H+ [cytosol] + Phosphate [cytosol] + Selenate [cytosol] | several | - | k141_1047_46 or k141_1156_273 or k141_1427_32 | -
SELt | Selenate [extracellular space] ⇌ Selenate [cytosol] | several | - | - | -
Selenate transport via proton symport (periplasm) | 2 H+ [periplasm] + Selenate [periplasm] → 2 H+ [cytosol] + Selenate [cytosol] | several | - | k141_1156_273 | -
Selenite ABC transporter (periplasm) | ATP [cytosol] + H2O [cytosol] + Selenite [periplasm] → ADP [cytosol] + H+ [cytosol] + Phosphate [cytosol] + Selenite [cytosol] | several | - | k141_1156_273 | -
Selenite transport via proton symport (periplasm) | H+ [periplasm] + Selenite [periplasm] → H+ [cytosol] + Selenite [cytosol] | several | - | k141_1156_273 | -
Sulfate transport in via proton symport (periplasm to cytoplasm) | H+ [periplasm] + Sulfate [periplasm] → H+ [cytosol] + Sulfate [cytosol] | several | - | k141_289_31 | -
Sulfate transport via ABC system (periplasm) | ATP [cytosol] + H2O [cytosol] + Sulfate [periplasm] → ADP [cytosol] + H+ [cytosol] + Phosphate [cytosol] + Sulfate [cytosol] | several | 3.6.3.25 | k141_1047_46 or k141_1156_273 or k141_1156_6 or k141_1522_27 or k141_1685_5 or (k141_1156_6 and k141_1522_27) | -
Thiosulfate transport via ABC system (periplasm) | ATP [cytosol] + H2O [cytosol] + Thiosulfate [periplasm] → ADP [cytosol] + H+ [cytosol] + Phosphate [cytosol] + Thiosulfate [cytosol] | several | 3.6.3.25 | k141_1047_46 or k141_1156_273 | -
Cadmium (Cd+2) ABC transporter (periplasm) | ATP [cytosol] + Cadmium [cytosol] + H2O [cytosol] → ADP [cytosol] + Cadmium [periplasm] + H+ [cytosol] + Phosphate [cytosol] | several | 3.6.3.3, 3.6.3.46 | k141_1700_46 | -
Cadmium (+2) transport in via permease (no H+) | Cadmium [periplasm] → Cadmium [cytosol] | several | - | k141_1143_13 | -
Chloride transport out via proton antiport (2:1) (periplasm) | 2 Chloride [cytosol] + H+ [periplasm] → 2 Chloride [periplasm] + H+ [cytosol] | several | - | k141_1203_73 or k141_1818_1 | -
Chloride ion transport in via diffusion (periplasm) | Chloride [periplasm] → Chloride [cytosol] | several | - | k141_1818_1 | -
Cobalt (Co+2) ABC transporter (periplasm) | ATP [cytosol] + Co2+ [cytosol] + H2O [cytosol] → ADP [cytosol] + Co2+ [periplasm] + H+ [cytosol] + Phosphate [cytosol] | several | - | k141_1700_46 or (k141_1427_32 and k141_802_94) | -
Cobalt transport in via permease (no H+) | Co2+ [periplasm] → Co2+ [cytosol] | several | - | k141_1143_13 or k141_907_141 | -
Cobalt II transport via ABC system periplasm I | ATP [cytosol] + Co2+ [periplasm] + H2O [cytosol] → ADP [cytosol] + Co2+ [cytosol] + H+ [cytosol] + Phosphate [cytosol] | several | - | k141_1015_127 or k141_1427_32 or (k141_1427_32 and k141_802_94) | -
Copper (Cu+2) ABC transporter (periplasm) | ATP [cytosol] + Copper [cytosol] + H2O [cytosol] → ADP [cytosol] + Copper [periplasm] + H+ [cytosol] + Phosphate [cytosol] | several | 3.6.3.4 | k141_1700_46 or k141_632_46 | -
Copper transport in via permease (no H+) | Copper [periplasm] → Copper [cytosol] | several | - | k141_1143_13 | -
Potassium ABC transporter (periplasm) | ATP [cytosol] + H2O [cytosol] + Potassium [periplasm] → ADP [cytosol] + H+ [cytosol] + Potassium [cytosol] + Phosphate [cytosol] | several | 3.6.3.10, 3.6.3.12 | (k141_514_1 and k141_514_2) or (k141_514_1 and k141_514_2 and k141_514_3) or (k141_514_1 and k141_514_2 and k141_514_3 and k141_514_5) | -
Potassium transport out via proton antiport (periplasm) | H+ [periplasm] + Potassium [cytosol] → H+ [cytosol] + Potassium [periplasm] | several | - | k141_1203_182 or k141_1649_78 or k141_336_44 or k141_814_117 or k141_907_7 | -
Potassium transport in via proton symport (periplasm) | H+ [periplasm] + Potassium [periplasm] → H+ [cytosol] + Potassium [cytosol] | several | - | k141_1203_219 or k141_518_39 or k141_907_113 | -
Nickle (Ni+2) ABC transporter (periplasm) | ATP [cytosol] + H2O [cytosol] + Nickel [cytosol] → ADP [cytosol] + H+ [cytosol] + Nickel [periplasm] + Phosphate [cytosol] | several | 3.6.3.24 | k141_1700_46 | -
Nickel (+2) transport in via permease (no H+) | Nickel [periplasm] → Nickel [cytosol] | several | - | k141_907_141 | -
Nickel transport via ABC system (uptake, periplasm) | ATP [cytosol] + H2O [cytosol] + Nickel [periplasm] → ADP [cytosol] + H+ [cytosol] + Nickel [cytosol] + Phosphate [cytosol] | several | 3.6.3.24 | k141_1840_75 or k141_615_110 or k141_918_11 or (k141_1427_32 and k141_802_94) | -
Zinc (Zn+2) ABC transporter, efflux (periplasm) | ATP [cytosol] + H2O [cytosol] + Zinc [cytosol] → ADP [cytosol] + H+ [cytosol] + Phosphate [cytosol] + Zinc [periplasm] | several | 3.6.3.5 | k141_1700_46 | -
Zinc transport in via permease (no H+) | Zinc [periplasm] → Zinc [cytosol] | several | - | k141_1143_13 | -
Zinc (Zn+2) transport via ABC system (periplasm) | ATP [cytosol] + H2O [cytosol] + Zinc [periplasm] → ADP [cytosol] + H+ [cytosol] + Phosphate [cytosol] + Zinc [cytosol] | several | 3.6.3.5 | k141_336_114 or k141_457_84 or (k141_457_84 and k141_814_177) | -

Genes: k141_802_5, k141_1700_46, k141_1143_13, k141_1203_73, k141_1818_1, k141_1427_32, k141_802_94, k141_907_141, k141_632_46, k141_1015_127, k141_1693_38, k141_504_9, k141_1825_104, k141_109_11, k141_814_177, k141_1649_18, k141_504_10, k141_1649_337, k141_1156_273, k141_514_1, k141_514_2, k141_514_3, k141_514_5, k141_1203_219, k141_518_39, k141_907_113, k141_1203_182, k141_1649_78, k141_336_44, k141_814_117, k141_907_7, k141_1203_161, k141_1700_18, k141_1840_75, k141_518_37, k141_336_114, k141_457_84, k141_954_14, k141_1047_46, k141_1156_6, k141_1522_27, k141_1649_25, k141_1704_21, k141_417_4, k141_907_279, k141_1825_57, k141_615_110, k141_918_11, k141_1203_227, k141_907_63, k141_1700_31, k141_1156_5, k141_1156_7, k141_289_31, k141_1685_5